One subsystem of blankName (saracardoso/Metabolic_Models), a genome-scale metabolic model of Homo sapiens: 33 reactions and 47 genes.

- acetaldehyde + H2O + NAD+ → acetate + 2 H+ + NADH in the cytosol. MAR01568 (EC 1.2.1.4, 1.2.1.5), encoded by ALDH3B1 or ALDH3A1 or ALDH3B2 or ALDH1A3. PMID 11790142, 2060039, 2549038, 4387261, 8155713, 8328987. Closed in the default model.
- malate + NAD+ → CO2 + NADH + pyruvate in the mitochondria. MAR04087 (EC 1.1.1.38, 1.1.1.39), encoded by ME2 or ME3. PMID 15989682, 16171388, 4407365, 4778267, 7757881, 8106447.
- ATP + HCO3- + pyruvate → ADP + H+ + OAA + Pi in the mitochondria. MAR04143 (EC 6.4.1.1), encoded by PC. PMID 12437512, 7918683. Closed in the default model.
- GTP + OAA → CO2 + GDP + PEP in the mitochondria. MAR04103 (EC 4.1.1.32), encoded by PCK2. PMID 11851336, 14505680, 728402, 8325643, 8645161.
- H+ + NADH + pyruvate ⇌ L-lactate + NAD+ in the mitochondria. MAR04280 (EC 1.1.1.27), encoded by LDHB or LDHA or UEVLD or LDHC or LDHAL6A or LDHAL6B. PMID 12042361, 17045662, 7449128, 9927705, 18253497.
- malate + NADP+ → CO2 + NADPH + pyruvate in the cytosol. MAR04089 (EC 1.1.1.38, 1.1.1.40), encoded by RWDD2A or ME1. PMID 15989682, 16171388, 1935931, 4407365, 4778267, 7757881, 8106447.
- D-lactate + NAD+ ⇌ H+ + NADH + pyruvate in the cytosol. MAR08512 (EC 1.1.2.4), encoded by LDHD.
- malate + NADP+ → CO2 + NADPH + pyruvate in the mitochondria. MAR04091 (EC 1.1.1.38, 1.1.1.40), encoded by ME2 or ME3. PMID 15989682, 16171388, 1935931, 4407365, 4778267, 7757881, 8106447.
- acetyl-CoA + H2O → acetate + CoA + H+ in the cytosol. MAR04093 (EC 3.1.2.1), encoded by ACOT12. PMID 11322891, 12545200, 16951743, 34392, 6151837, 7696329. Closed in the default model.
- acetyl-CoA + H2O → acetate + CoA + H+ in the mitochondria. MAR04095 (EC 3.1.2.1), encoded by ACOT12. PMID 11322891, 12545200, 16951743, 34392, 6151837, 7696329. Closed in the default model.
- GTP + OAA → CO2 + GDP + PEP in the cytosol. MAR04101 (EC 4.1.1.32), encoded by PCK1. PMID 11851336, 14505680, 728402, 8325643, 8645161.
- CDP + H+ + PEP → CTP + pyruvate in the cytosol. MAR04193 (EC 2.7.1.40), encoded by PKM or PKLR. PMID 1009117, 7154942. Closed in the default model.
- acetone + H+ + NADPH + O2 → H2O + hydroxyacetone + NADP+ in the cytosol. MAR08498, encoded by CYP2E1. Closed in the default model.
- H+ + hydroxyacetone + NADPH + O2 → 2 H2O + methylglyoxal + NADP+ in the cytosol. MAR08499, encoded by CYP2E1. Closed in the default model.
- GSH + methylglyoxal → (R)-S-lactoylglutathione in the cytosol. MAR03853 (EC 4.4.1.5), encoded by GLO1 or GLOD4.
- (R)-S-lactoylglutathione + H2O → D-lactate + GSH + H+ in the cytosol. MAR03857 (EC 3.1.2.6), encoded by HAGH or HAGHL.
- D-lactate [cytosol] + 2 ferricytochrome C [mitochondria] → 2 ferrocytochrome C [mitochondria] + 2 H+ [cytosol] + pyruvate [cytosol]. MAR03859 (EC 1.1.2.4), encoded by LDHD or CYB5D1. Closed in the default model.
- (R)-S-lactoylglutathione + H+ + NADH ⇌ D-lactaldehyde + GSH + NAD+ in the cytosol. MAR08502 (EC 1.1.1.1), encoded by ADHFE1 or ADH6 or ADH1A or ADH7 or ADH1B or ADH5 or ADH4 or ADH1C.
- D-lactaldehyde + H2O + NAD+ → D-lactate + 2 H+ + NADH in the cytosol. MAR08504 (EC 1.2.1.3), encoded by ALDH3A2 or ALDH2 or ALDH1B1 or ALDH9A1 or ALDH7A1. Closed in the default model.
- D-lactaldehyde + H+ + NADPH → NADP+ + propane-1,2-diol in the cytosol. MAR08509 (EC 1.1.1.21, 1.1.1.2), encoded by AKR7A2 or AKR1B1 or AKR1A1.
- NAD+ + propane-1,2-diol → D-lactaldehyde + H+ + NADH in the cytosol. MAR08507, encoded by ADHFE1 or ADH6 or PTGR3 or ADH1A or ADH7 or ADH1B or ADH5 or ADH4 or ADH1C. Closed in the default model.
- NAD+ + propane-1,2-diol → H+ + lactaldehyde + NADH in the cytosol. MAR08508, encoded by ADHFE1 or ADH6 or PTGR3 or ADH1A or ADH7 or ADH1B or ADH5 or ADH4 or ADH1C. Closed in the default model.
- H+ + lactaldehyde + NADPH → NADP+ + propane-1,2-diol in the cytosol. MAR03855 (EC 1.1.1.21), encoded by AKR1B1 or AKR1B10. Closed in the default model.
- H2O + lactaldehyde + NAD+ → 2 H+ + L-lactate + NADH in the cytosol. MAR08503 (EC 1.2.1.4, 1.2.1.5), encoded by ALDH3B1 or ALDH3A2 or ALDH3A1 or ALDH3B2 or ALDH9A1 or ALDH7A1 or ALDH1A3. Closed in the default model.
- 2 ferricytochrome C [mitochondria] + L-lactate [cytosol] → 2 ferrocytochrome C [mitochondria] + 2 H+ [cytosol] + pyruvate [cytosol]. MAR08514 (EC 1.1.2.4), encoded by LDHD or CYB5D1. Closed in the default model.
- H+ + methylglyoxal + NADH → lactaldehyde + NAD+ in the cytosol. MAR03854 (EC 1.1.1.21), encoded by AKR1B1 or AKR1B10. Closed in the default model.
- H+ + methylglyoxal + NADPH → hydroxyacetone + NADP+ in the cytosol. MAR08497 (EC 1.1.1.21, 1.1.1.2), encoded by AKR7A2 or AKR1B1 or AKR1A1.
- H+ + hydroxyacetone + NADPH → NADP+ + propane-1,2-diol in the cytosol. MAR08500 (EC 1.1.1.21, 1.1.1.2), encoded by AKR7A2 or AKR1B1 or AKR1A1.
- H+ + methylglyoxal + NADPH → D-lactaldehyde + NADP+ in the cytosol. MAR08501 (EC 1.1.1.79, 1.1.1.81), encoded by GRHPR.
- H2O + lactaldehyde + NAD+ → 2 H+ + L-lactate + NADH in the mitochondria. MAR08506 (EC 1.2.1.3), encoded by ALDH3A2 or ALDH2 or ALDH1B1 or ALDH9A1 or ALDH7A1. Closed in the default model.
- (R)-S-lactoylglutathione + H2O → D-lactate + GSH + H+ in the mitochondria. MAR08511 (EC 3.1.2.6), encoded by HAGH or HAGHL.
- DHAP → methylglyoxal + Pi in the cytosol. MAR08516, encoded by AUH.
- GAP → methylglyoxal + Pi in the cytosol. MAR08517 (EC 4.2.3.3), no gene assigned. Closed in the default model.

Subsystem: Pyruvate metabolism